K.pneumoniae_KPPR1 (kelwyres/Bactabolize): Transport, Outer Membrane Porin (part 2 of 2)
Organism: Klebsiella pneumoniae
244 reactions and 8 genes.
The model file names no subsystems; reactions are grouped by the subsystem or pathway that their identifiers have in BiGG, VMH, KEGG or MetaCyc, so a group may be only a fragment of its pathway.

reaction | equation | compartment | EC | gene rule | PMID
GLYCLTtex: Glycolate transport via diffusion (extracellular to periplasm) | Glycolate [extracellular space] <=> Glycolate C2H3O3 [periplasm] | several | - | phoE [VK055_2278] or ompC [KPN_02636_unannotated] or VK055_0013 or ompF [VK055_1527] or ompN [VK055_1057] | -
GLYCtex: Glycerol transport via diffusion (extracellular to periplasm) | Glycerol [extracellular space] <=> Glycerol [periplasm] | several | - | phoE [VK055_2278] or ompC [KPN_02636_unannotated] or VK055_0013 or ompF [VK055_1527] or ompN [VK055_1057] | -
GLYtex: Glycine transport via diffusion (extracellular to periplasm) | Glycine [extracellular space] <=> Glycine [periplasm] | several | - | phoE [VK055_2278] or ompC [KPN_02636_unannotated] or VK055_0013 or ompF [VK055_1527] or ompN [VK055_1057] | -
GMPtex: GMP transport via diffusion (extracellular to periplasm) | GMP [extracellular space] <=> GMP C10H12N5O8P [periplasm] | several | - | phoE [VK055_2278] or ompC [KPN_02636_unannotated] or VK055_0013 or ompF [VK055_1527] or ompN [VK055_1057] | -
GSNtex: Guanosine transport via diffusion (extracellular to periplasm) | Guanosine [extracellular space] <=> Guanosine [periplasm] | several | - | phoE [VK055_2278] or ompC [KPN_02636_unannotated] or VK055_0013 or ompF [VK055_1527] or ompN [VK055_1057] | -
GTHOXtex: Glutathione (ox) transport via diffusion (extracellular to periplasm) | Oxidized glutathione [extracellular space] <=> Oxidized glutathione [periplasm] | several | - | phoE [VK055_2278] or ompC [KPN_02636_unannotated] or VK055_0013 or ompF [VK055_1527] or ompN [VK055_1057] | -
GTHRDtex: Glutathione transport via diffusion (extracellular to periplasm) | Reduced glutathione [extracellular space] <=> Reduced glutathione [periplasm] | several | - | phoE [VK055_2278] or ompC [KPN_02636_unannotated] or VK055_0013 or ompF [VK055_1527] or ompN [VK055_1057] | -
GTPtex: GTP transport via diffusion (extracellular to periplasm) | GTP [extracellular space] <=> GTP C10H12N5O14P3 [periplasm] | several | - | phoE [VK055_2278] or ompC [KPN_02636_unannotated] or VK055_0013 or ompF [VK055_1527] or ompN [VK055_1057] | -
H2O2tex: Hydrogen peroxide transport via diffusion (external) | Hydrogen peroxide [extracellular space] <=> Hydrogen peroxide [periplasm] | several | - | phoE [VK055_2278] or ompC [KPN_02636_unannotated] or VK055_0013 or ompF [VK055_1527] or ompN [VK055_1057] | -
H2Otex: H2O transport via diffusion (extracellular to periplasm) | H2O [extracellular space] <=> H2O [periplasm] | several | - | phoE [VK055_2278] or ompA [VK055_1501] or ompC [KPN_02636_unannotated] or VK055_0013 or ompF [VK055_1527] or ompN [VK055_1057] | -
H2Stex: H2s transport via diffusion (extracellular to periplasm) | Hydrogen sulfide [extracellular space] <=> Hydrogen sulfide [periplasm] | several | - | phoE [VK055_2278] or ompC [KPN_02636_unannotated] or VK055_0013 or ompF [VK055_1527] or ompN [VK055_1057] | -
H2tex: Hydrogen transport via diffusion (extracellular to periplasm) | Hydrogen [extracellular space] <=> Hydrogen [periplasm] | several | - | phoE [VK055_2278] or ompC [KPN_02636_unannotated] or VK055_0013 or ompF [VK055_1527] or ompN [VK055_1057] | -
HCINNMtex: 3-hydroxycinnamic acid transport via diffusion (extracellular to periplasm) | 3-hydroxycinnamic acid [extracellular space] <=> 3-hydroxycinnamic acid [periplasm] | several | - | phoE [VK055_2278] or ompC [KPN_02636_unannotated] or VK055_0013 or ompF [VK055_1527] or ompN [VK055_1057] | -
HG2tex: Mercury (Hg+2) transport via diffusion (extracellular to periplasm) | Mercury charged 2 [extracellular space] <=> Mercury charged 2 Hg [periplasm] | several | - | phoE [VK055_2278] or ompC [KPN_02636_unannotated] or VK055_0013 or ompF [VK055_1527] or ompN [VK055_1057] | -
HIStex: L-histidine transport via diffusion (extracellular to periplasm) | L-Histidine [extracellular space] <=> L-Histidine [periplasm] | several | - | phoE [VK055_2278] or ompC [KPN_02636_unannotated] or VK055_0013 or ompF [VK055_1527] or ompN [VK055_1057] | -
HOMtex: L-homoserine transport via diffusion (extracellular to periplasm) | L-Homoserine [extracellular space] <=> L-Homoserine [periplasm] | several | - | phoE [VK055_2278] or ompC [KPN_02636_unannotated] or VK055_0013 or ompF [VK055_1527] or ompN [VK055_1057] | -
HPPPNtex: 3-(3-hydroxyphenyl)propionate transport via diffusion (extracellular to periplasm) | 3-(3-hydroxy-phenyl)propionate [extracellular space] <=> 3-(3-hydroxy-phenyl)propionate [periplasm] | several | - | phoE [VK055_2278] or ompC [KPN_02636_unannotated] or VK055_0013 or ompF [VK055_1527] or ompN [VK055_1057] | -
HXAtex: Hexanoate transport via diffusion (extracellular to periplasm) | Hexanoate (n-C6:0) [periplasm] => Hexanoate (n-C6:0) [extracellular space] | several | - | phoE [VK055_2278] or ompC [KPN_02636_unannotated] or VK055_0013 or ompF [VK055_1527] or ompN [VK055_1057] | -
HYXNtex: Hypoxanthine transport via diffusion (extracellular to periplasm) | Hypoxanthine [extracellular space] <=> Hypoxanthine [periplasm] | several | - | phoE [VK055_2278] or ompC [KPN_02636_unannotated] or VK055_0013 or ompF [VK055_1527] or ompN [VK055_1057] | -
Htex: Proton transport via diffusion (extracellular to periplasm) | H+ [extracellular space] <=> H+ [periplasm] | several | - | phoE [VK055_2278] or ompC [KPN_02636_unannotated] or VK055_0013 or ompF [VK055_1527] or ompN [VK055_1057] | -
IDONtex: L-idonate transport via diffusion (extracellular to periplasm) | L-Idonate [extracellular space] <=> L-Idonate [periplasm] | several | - | phoE [VK055_2278] or ompC [KPN_02636_unannotated] or VK055_0013 or ompF [VK055_1527] or ompN [VK055_1057] | -
ILEtex: L-isoleucine transport via diffusion (extracellular to periplasm) | L-Isoleucine [extracellular space] <=> L-Isoleucine [periplasm] | several | - | phoE [VK055_2278] or ompC [KPN_02636_unannotated] or VK055_0013 or ompF [VK055_1527] or ompN [VK055_1057] | -
IMPtex: IMP transport via diffusion (extracellular to periplasm) | IMP [extracellular space] <=> IMP C10H11N4O8P [periplasm] | several | - | phoE [VK055_2278] or ompC [KPN_02636_unannotated] or VK055_0013 or ompF [VK055_1527] or ompN [VK055_1057] | -
INDOLEtex: Indole transport via diffusion (extracellular to periplasm) | Indole [extracellular space] <=> Indole [periplasm] | several | - | phoE [VK055_2278] or ompC [KPN_02636_unannotated] or VK055_0013 or ompF [VK055_1527] or ompN [VK055_1057] | -
INSTtex: Inositol transport via diffusion (extracellular to periplasm) | Myo-Inositol [extracellular space] <=> Myo-Inositol [periplasm] | several | - | phoE [VK055_2278] or ompC [KPN_02636_unannotated] or VK055_0013 or ompF [VK055_1527] or ompN [VK055_1057] | -
ISETACtex: Isethionate transport via diffusion (extracellular to periplasm) | Isethionic acid [extracellular space] <=> Isethionic acid [periplasm] | several | - | phoE [VK055_2278] or ompC [KPN_02636_unannotated] or VK055_0013 or ompF [VK055_1527] or ompN [VK055_1057] | -
Ktex: Potassium transport via diffusion (extracellular to periplasm) | Potassium [extracellular space] <=> Potassium [periplasm] | several | - | phoE [VK055_2278] or ompC [KPN_02636_unannotated] or VK055_0013 or ompF [VK055_1527] or ompN [VK055_1057] | -
L_LACtex: L-lactate transport via diffusion (extracellular to periplasm) | L-Lactate [extracellular space] <=> L-Lactate [periplasm] | several | - | phoE [VK055_2278] or ompC [KPN_02636_unannotated] or VK055_0013 or ompF [VK055_1527] or ompN [VK055_1057] | -
LCTStex: Lactose transport via diffusion (extracellular to periplasm) | Lactose [extracellular space] <=> Lactose C12H22O11 [periplasm] | several | - | phoE [VK055_2278] or ompC [KPN_02636_unannotated] or VK055_0013 or ompF [VK055_1527] or ompN [VK055_1057] | -
LEUtex: L-leucine transport via diffusion (extracellular to periplasm) | L-Leucine [extracellular space] <=> L-Leucine [periplasm] | several | - | phoE [VK055_2278] or ompC [KPN_02636_unannotated] or VK055_0013 or ompF [VK055_1527] or ompN [VK055_1057] | -
LYStex: L-lysine transport via diffusion (extracellular to periplasm) | L-Lysine [extracellular space] <=> L-Lysine [periplasm] | several | - | phoE [VK055_2278] or ompC [KPN_02636_unannotated] or VK055_0013 or ompF [VK055_1527] or ompN [VK055_1057] | -
LYXtex: L-Lyxose transport via diffusion (extracellular to periplasm) | L-Lyxose [extracellular space] <=> L-Lyxose [periplasm] | several | - | phoE [VK055_2278] or ompC [KPN_02636_unannotated] or VK055_0013 or ompF [VK055_1527] or ompN [VK055_1057] | -
MALDtex: D-Malate transport via diffusion (extracellular to periplasm) | D-Malate [extracellular space] <=> D-Malate [periplasm] | several | - | phoE [VK055_2278] or ompC [KPN_02636_unannotated] or VK055_0013 or ompF [VK055_1527] or ompN [VK055_1057] | -
MALtex: Malate transport via diffusion (extracellular to periplasm) | L-Malate [extracellular space] <=> L-Malate [periplasm] | several | - | phoE [VK055_2278] or ompC [KPN_02636_unannotated] or VK055_0013 or ompF [VK055_1527] or ompN [VK055_1057] | -
MAN6Ptex: Mannose 6-phosphate transport via diffusion (extracellular to periplasm) | D-Mannose 6-phosphate [extracellular space] <=> D-Mannose 6-phosphate [periplasm] | several | - | phoE [VK055_2278] or ompC [KPN_02636_unannotated] or VK055_0013 or ompF [VK055_1527] or ompN [VK055_1057] | -
MANGLYCtex: 2-O-alpha-mannosyl-D-glycerate transport via diffusion (extracellular to periplasm) | 2(alpha-D-Mannosyl)-D-glycerate [extracellular space] <=> 2(alpha-D-Mannosyl)-D-glycerate [periplasm] | several | - | phoE [VK055_2278] or ompC [KPN_02636_unannotated] or VK055_0013 or ompF [VK055_1527] or ompN [VK055_1057] | -
MANtex: D-mannose transport via diffusion (extracellular to periplasm) | D-Mannose [extracellular space] <=> D-Mannose [periplasm] | several | - | phoE [VK055_2278] or ompC [KPN_02636_unannotated] or VK055_0013 or ompF [VK055_1527] or ompN [VK055_1057] | -
MELIBtex: Melibiose transport via diffusion (extracellular to periplasm) | Melibiose [extracellular space] <=> Melibiose C12H22O11 [periplasm] | several | - | phoE [VK055_2278] or ompC [KPN_02636_unannotated] or VK055_0013 or ompF [VK055_1527] or ompN [VK055_1057] | -
METDtex: D-methionine transport via diffusion (extracellular to periplasm) | D-Methionine [extracellular space] <=> D-Methionine [periplasm] | several | - | phoE [VK055_2278] or ompC [KPN_02636_unannotated] or VK055_0013 or ompF [VK055_1527] or ompN [VK055_1057] | -
METSOX1tex: L-methionine S-oxide diffusion (extracellular) | L-Methionine Sulfoxide [extracellular space] <=> L-Methionine Sulfoxide [periplasm] | several | - | phoE [VK055_2278] or ompC [KPN_02636_unannotated] or VK055_0013 or ompF [VK055_1527] or ompN [VK055_1057] | -
METSOX2tex: L-methionine R-oxide diffusion (extracellular) | L-methionine-R-sulfoxide [extracellular space] <=> L-methionine-R-sulfoxide [periplasm] | several | - | phoE [VK055_2278] or ompC [KPN_02636_unannotated] or VK055_0013 or ompF [VK055_1527] or ompN [VK055_1057] | -
METtex: L-methionine transport via diffusion (extracellular to periplasm) | L-Methionine [extracellular space] <=> L-Methionine [periplasm] | several | - | phoE [VK055_2278] or ompC [KPN_02636_unannotated] or VK055_0013 or ompF [VK055_1527] or ompN [VK055_1057] | -
MG2tex: Magnesium (Mg+2) transport via diffusion (extracellular to periplasm) | Magnesium [extracellular space] <=> Magnesium [periplasm] | several | - | phoE [VK055_2278] or ompC [KPN_02636_unannotated] or VK055_0013 or ompF [VK055_1527] or ompN [VK055_1057] | -
MMETtex: S-methyl-L-methionine transport via diffusion (extracellular to periplasm) | S-Methyl-L-methionine [extracellular space] <=> S-Methyl-L-methionine [periplasm] | several | - | phoE [VK055_2278] or ompC [KPN_02636_unannotated] or VK055_0013 or ompF [VK055_1527] or ompN [VK055_1057] | -
MNLtex: Mannitol transport via diffusion (extracellular to periplasm) | D-Mannitol [extracellular space] <=> D-Mannitol [periplasm] | several | - | phoE [VK055_2278] or ompC [KPN_02636_unannotated] or VK055_0013 or ompF [VK055_1527] or ompN [VK055_1057] | -
MNtex: Manganese (Mn+2) transport via diffusion (extracellular to periplasm) | Manganese [extracellular space] <=> Manganese [periplasm] | several | - | phoE [VK055_2278] or ompC [KPN_02636_unannotated] or VK055_0013 or ompF [VK055_1527] or ompN [VK055_1057] | -
MOBDtex: Molybdate transport via diffusion (extracellular to periplasm) | Molybdate [extracellular space] <=> Molybdate [periplasm] | several | - | phoE [VK055_2278] or ompC [KPN_02636_unannotated] or VK055_0013 or ompF [VK055_1527] or ompN [VK055_1057] | -
MSO3tex: Methanesulfonate transport via diffusion (extracellular to periplasm) | Methanesulfonate [extracellular space] <=> Methanesulfonate [periplasm] | several | - | phoE [VK055_2278] or ompC [KPN_02636_unannotated] or VK055_0013 or ompF [VK055_1527] or ompN [VK055_1057] | -
N2Otex: Nitrious oxide transport via diffusion (extracellular to periplasm) | Nitrous oxide [extracellular space] <=> Nitrous oxide [periplasm] | several | - | phoE [VK055_2278] or ompC [KPN_02636_unannotated] or VK055_0013 or ompF [VK055_1527] or ompN [VK055_1057] | -
NACtex: Nicotinic acid transport via diffusion (extracellular to periplasm) | Nicotinate [extracellular space] <=> Nicotinate [periplasm] | several | - | phoE [VK055_2278] or ompC [KPN_02636_unannotated] or VK055_0013 or ompF [VK055_1527] or ompN [VK055_1057] | -
NAtex: Sodium transport via diffusion (extracellular to periplasm) | Sodium [extracellular space] <=> Sodium [periplasm] | several | - | phoE [VK055_2278] or ompC [KPN_02636_unannotated] or VK055_0013 or ompF [VK055_1527] or ompN [VK055_1057] | -
NH4tex: Ammonia transport via diffusion (extracellular to periplasm) | Ammonium [extracellular space] <=> Ammonium [periplasm] | several | - | phoE [VK055_2278] or ompC [KPN_02636_unannotated] or VK055_0013 or ompF [VK055_1527] or ompN [VK055_1057] or KPN_SPONT | -
NI2tex: Nickel transport via diffusion (extracellular to periplasm) | Nickel [extracellular space] <=> Nickel [periplasm] | several | - | phoE [VK055_2278] or ompC [KPN_02636_unannotated] or VK055_0013 or ompF [VK055_1527] or ompN [VK055_1057] | -
NMNtex: NMN transport via diffusion (extracellular to periplasm) | NMN [extracellular space] <=> NMN C11H14N2O8P [periplasm] | several | - | phoE [VK055_2278] or ompC [KPN_02636_unannotated] or VK055_0013 or ompF [VK055_1527] or ompN [VK055_1057] | -
NO2tex: Nitrite transport via diffusion (extracellular to periplasm) | Nitrite [periplasm] => Nitrite [extracellular space] | several | - | phoE [VK055_2278] or ompC [KPN_02636_unannotated] or VK055_0013 or ompF [VK055_1527] or ompN [VK055_1057] | -
NO3tex: Nitrate transport via diffusion (extracellular to periplasm) | Nitrate [periplasm] => Nitrate [extracellular space] | several | - | phoE [VK055_2278] or ompC [KPN_02636_unannotated] or VK055_0013 or ompF [VK055_1527] or ompN [VK055_1057] | -
NOtex: Nitric oxide transport via diffusion (extracellular to periplasm) | Nitric oxide [extracellular space] <=> Nitric oxide [periplasm] | several | - | phoE [VK055_2278] or ompC [KPN_02636_unannotated] or VK055_0013 or ompF [VK055_1527] or ompN [VK055_1057] | -
O2Stex: Superoxide anion transport via diffusion (extracellular to periplasm) | Superoxide anion [extracellular space] <=> Superoxide anion [periplasm] | several | - | phoE [VK055_2278] or ompC [KPN_02636_unannotated] or VK055_0013 or ompF [VK055_1527] or ompN [VK055_1057] | -
O2tex: Oxygen transport via diffusion (extracellular to periplasm) | O2 [extracellular space] <=> O2 [periplasm] | several | - | phoE [VK055_2278] or ompC [KPN_02636_unannotated] or VK055_0013 or ompF [VK055_1527] or ompN [VK055_1057] | -
OCTAtex: Octanoate transport via diffusion (extracellular to periplasm) | Octanoate (n-C8:0) [extracellular space] <=> Octanoate (n-C8:0) [periplasm] | several | - | phoE [VK055_2278] or ompC [KPN_02636_unannotated] or VK055_0013 or ompF [VK055_1527] or ompN [VK055_1057] | -
ORNtex: Ornithine transport via diffusion (extracellular to periplasm) | Ornithine [extracellular space] <=> Ornithine [periplasm] | several | - | phoE [VK055_2278] or ompC [KPN_02636_unannotated] or VK055_0013 or ompF [VK055_1527] or ompN [VK055_1057] | -
OROTtex: Orotate transport via diffusion (extracellular to periplasm) | Orotate [extracellular space] <=> Orotate C5H3N2O4 [periplasm] | several | - | phoE [VK055_2278] or ompC [KPN_02636_unannotated] or VK055_0013 or ompF [VK055_1527] or ompN [VK055_1057] | -
PACALDtex: Phenethylacetaldehyde transport via diffusion (extracellular to periplasm) | Phenylacetaldehyde [extracellular space] <=> Phenylacetaldehyde [periplasm] | several | - | phoE [VK055_2278] or ompC [KPN_02636_unannotated] or VK055_0013 or ompF [VK055_1527] or ompN [VK055_1057] | -
PEAMNtex: Phenethylamine transport via diffusion (extracellular to periplasm) | Phenethylamine [periplasm] => Phenethylamine [extracellular space] | several | - | phoE [VK055_2278] or ompC [KPN_02636_unannotated] or VK055_0013 or ompF [VK055_1527] or ompN [VK055_1057] | -
PHEtex: L-phenylalanine transport via diffusion (extracellular to periplasm) | L-Phenylalanine [extracellular space] <=> L-Phenylalanine [periplasm] | several | - | phoE [VK055_2278] or ompC [KPN_02636_unannotated] or VK055_0013 or ompF [VK055_1527] or ompN [VK055_1057] | -
PItex: Phosphate transport via diffusion (extracellular to periplasm) | Phosphate [extracellular space] <=> Phosphate [periplasm] | several | - | phoE [VK055_2278] or ompC [KPN_02636_unannotated] or VK055_0013 or ompF [VK055_1527] or ompN [VK055_1057] | -
PNTOtex: Pantothenate transport via diffusion (extracellular to periplasm) | (R)-Pantothenate [extracellular space] <=> (R)-Pantothenate [periplasm] | several | - | phoE [VK055_2278] or ompC [KPN_02636_unannotated] or VK055_0013 or ompF [VK055_1527] or ompN [VK055_1057] | -
PPALtex: Propanal transport via diffusion (extracellular to periplasm) | Propanal [extracellular space] <=> Propanal [periplasm] | several | - | phoE [VK055_2278] or ompC [KPN_02636_unannotated] or VK055_0013 or ompF [VK055_1527] or ompN [VK055_1057] | -
PPAtex: Propionate transport via diffusion | Propionate (n-C3:0) [extracellular space] <=> Propionate (n-C3:0) [periplasm] | several | - | phoE [VK055_2278] or ompC [KPN_02636_unannotated] or VK055_0013 or ompF [VK055_1527] or ompN [VK055_1057] | -
PPPNtex: 3-phenylpropionate transport via diffusion (extracellular to periplasm) | Phenylpropanoate [extracellular space] <=> Phenylpropanoate [periplasm] | several | - | phoE [VK055_2278] or ompC [KPN_02636_unannotated] or VK055_0013 or ompF [VK055_1527] or ompN [VK055_1057] | -
PPTtex: Phosphonate transport via diffusion (extracellular to periplasm) | Phosphonate [extracellular space] <=> Phosphonate [periplasm] | several | - | phoE [VK055_2278] or ompC [KPN_02636_unannotated] or VK055_0013 or ompF [VK055_1527] or ompN [VK055_1057] | -
PROGLYtex: L-Prolinylglycine transport via diffusion (extracellular to periplasm) | L-Prolinylglycine [extracellular space] <=> L-Prolinylglycine [periplasm] | several | - | phoE [VK055_2278] or ompC [KPN_02636_unannotated] or VK055_0013 or ompF [VK055_1527] or ompN [VK055_1057] | -
PROtex: L-proline transport via diffusion (extracellular to periplasm) | L-Proline [extracellular space] <=> L-Proline [periplasm] | several | - | phoE [VK055_2278] or ompC [KPN_02636_unannotated] or VK055_0013 or ompF [VK055_1527] or ompN [VK055_1057] | -
PSCLYStex: Psicoselysine transporter via diffusion (extracellular) | Psicoselysine [extracellular space] <=> Psicoselysine [periplasm] | several | - | phoE [VK055_2278] or ompC [KPN_02636_unannotated] or VK055_0013 or ompF [VK055_1527] or ompN [VK055_1057] | -
PSERtex: Phospho-L-serine transport via diffusion (extracellular to periplasm) | O-Phospho-L-serine [extracellular space] <=> O-Phospho-L-serine [periplasm] | several | - | phoE [VK055_2278] or ompC [KPN_02636_unannotated] or VK055_0013 or ompF [VK055_1527] or ompN [VK055_1057] | -
PTRCtex: Putrescine transport via diffusion (extracellular to periplasm) | Putrescine [extracellular space] <=> Putrescine [periplasm] | several | - | phoE [VK055_2278] or ompC [KPN_02636_unannotated] or VK055_0013 or ompF [VK055_1527] or ompN [VK055_1057] | -
PYRtex: Pyruvate transport via diffusion (extracellular to periplasm) | Pyruvate [extracellular space] <=> Pyruvate [periplasm] | several | - | phoE [VK055_2278] or ompC [KPN_02636_unannotated] or VK055_0013 or ompF [VK055_1527] or ompN [VK055_1057] | -
R5Ptex: Ribose 5-phosphate transport via diffusion (extracellular to periplasm) | Alpha-D-Ribose 5-phosphate [extracellular space] <=> Alpha-D-Ribose 5-phosphate [periplasm] | several | - | phoE [VK055_2278] or ompC [KPN_02636_unannotated] or VK055_0013 or ompF [VK055_1527] or ompN [VK055_1057] | -
RIBtex: Ribose transport via diffusion (extracellular to periplasm) | D-Ribose [extracellular space] <=> D-Ribose [periplasm] | several | - | phoE [VK055_2278] or ompC [KPN_02636_unannotated] or VK055_0013 or ompF [VK055_1527] or ompN [VK055_1057] | -
RMNtex: L-rhamnose transport via diffusion (extracellular to periplasm) | L-Rhamnose [extracellular space] <=> L-Rhamnose [periplasm] | several | - | phoE [VK055_2278] or ompC [KPN_02636_unannotated] or VK055_0013 or ompF [VK055_1527] or ompN [VK055_1057] | -
SBTtex: D-sorbitol transport via diffusion (extracellular to periplasm) | D-Sorbitol [extracellular space] <=> D-Sorbitol [periplasm] | several | - | phoE [VK055_2278] or ompC [KPN_02636_unannotated] or VK055_0013 or ompF [VK055_1527] or ompN [VK055_1057] | -
SERtex: L-serine transport via diffusion (extracellular to periplasm) | L-Serine [extracellular space] <=> L-Serine [periplasm] | several | - | phoE [VK055_2278] or ompC [KPN_02636_unannotated] or VK055_0013 or ompF [VK055_1527] or ompN [VK055_1057] | -
SKMtex: Shikimate transport via diffusion (extracellular to periplasm) | Shikimate [extracellular space] <=> Shikimate [periplasm] | several | - | phoE [VK055_2278] or ompC [KPN_02636_unannotated] or VK055_0013 or ompF [VK055_1527] or ompN [VK055_1057] | -
SO2tex: SO2 transport via diffusion (extracellular to periplasm) | Sulfur dioxide [extracellular space] <=> Sulfur dioxide [periplasm] | several | - | phoE [VK055_2278] or ompC [KPN_02636_unannotated] or VK055_0013 or ompF [VK055_1527] or ompN [VK055_1057] | -
SO3tex: Sulfite transport via diffusion (extracellular to periplasm) | Sulfite [extracellular space] <=> Sulfite [periplasm] | several | - | phoE [VK055_2278] or ompC [KPN_02636_unannotated] or VK055_0013 or ompF [VK055_1527] or ompN [VK055_1057] | -
SO4tex: Sulfate transport via diffusion (extracellular to periplasm) | Sulfate [extracellular space] <=> Sulfate [periplasm] | several | - | phoE [VK055_2278] or ompC [KPN_02636_unannotated] or VK055_0013 or ompF [VK055_1527] or ompN [VK055_1057] | -
SPMDtex: Spermidine transport via diffusion (extracellular to periplasm) | Spermidine [extracellular space] <=> Spermidine [periplasm] | several | - | phoE [VK055_2278] or ompC [KPN_02636_unannotated] or VK055_0013 or ompF [VK055_1527] or ompN [VK055_1057] | -
SUCCtex: Succinate transport via diffusion (extracellular to periplasm) | Succinate [extracellular space] <=> Succinate [periplasm] | several | - | phoE [VK055_2278] or ompC [KPN_02636_unannotated] or VK055_0013 or ompF [VK055_1527] or ompN [VK055_1057] | -
SUCRtex: Sucrose transport transport via diffusion (extracellular to periplasm) | Sucrose [extracellular space] <=> Sucrose C12H22O11 [periplasm] | several | - | VK055_2034 | -
SULFACtex: Sulfoaceate transport via diffusion (extracellular to periplasm) | Sulfoacetate [extracellular space] <=> Sulfoacetate [periplasm] | several | - | phoE [VK055_2278] or ompC [KPN_02636_unannotated] or VK055_0013 or ompF [VK055_1527] or ompN [VK055_1057] | -
TARTRtex: Tartrate transport via diffusion (extracellular to periplasm) | L-tartrate [extracellular space] <=> L-tartrate [periplasm] | several | - | phoE [VK055_2278] or ompC [KPN_02636_unannotated] or VK055_0013 or ompF [VK055_1527] or ompN [VK055_1057] | -
TAURtex: Taurine transport via diffusion (extracellular to periplasm) | Taurine [extracellular space] <=> Taurine C2H7NO3S [periplasm] | several | - | phoE [VK055_2278] or ompC [KPN_02636_unannotated] or VK055_0013 or ompF [VK055_1527] or ompN [VK055_1057] | -
TCYNTtex: Thiocyanate transport via diffusion (extracellular to periplasm) | Thiocyanate [extracellular space] <=> Thiocyanate [periplasm] | several | - | phoE [VK055_2278] or ompC [KPN_02636_unannotated] or VK055_0013 or ompF [VK055_1527] or ompN [VK055_1057] | -
THMDtex: Thymidine transport via diffusion (extracellular to periplasm) | Thymidine [extracellular space] <=> Thymidine C10H14N2O5 [periplasm] | several | - | phoE [VK055_2278] or ompC [KPN_02636_unannotated] or VK055_0013 or ompF [VK055_1527] or ompN [VK055_1057] | -
THMtex: Thiamine transport via diffusion (extracellular to periplasm) | Thiamin [extracellular space] <=> Thiamin [periplasm] | several | - | phoE [VK055_2278] or ompC [KPN_02636_unannotated] or VK055_0013 or ompF [VK055_1527] or ompN [VK055_1057] | -
THRPtex: Phospho-L-threonine transport via diffusion (extracellular to periplasm) | L-Threonine O-3-phosphate [extracellular space] <=> L-Threonine O-3-phosphate [periplasm] | several | - | phoE [VK055_2278] or ompC [KPN_02636_unannotated] or VK055_0013 or ompF [VK055_1527] or ompN [VK055_1057] | -
THRtex: L-threonine transport via diffusion (extracellular to periplasm) | L-Threonine [extracellular space] <=> L-Threonine [periplasm] | several | - | phoE [VK055_2278] or ompC [KPN_02636_unannotated] or VK055_0013 or ompF [VK055_1527] or ompN [VK055_1057] | -
THYMtex: Thymine transport via diffusion (extracellular to periplasm) | Thymine [extracellular space] <=> Thymine C5H6N2O2 [periplasm] | several | - | phoE [VK055_2278] or ompC [KPN_02636_unannotated] or VK055_0013 or ompF [VK055_1527] or ompN [VK055_1057] | -
TMAOtex: Trimethylamine N-oxide transport via diffusion (extracellular to periplasm) | Trimethylamine N-oxide [extracellular space] <=> Trimethylamine N-oxide [periplasm] | several | - | phoE [VK055_2278] or ompC [KPN_02636_unannotated] or VK055_0013 or ompF [VK055_1527] or ompN [VK055_1057] | -
TMAtex: Trimethylamine transport via diffusion (extracellular to periplasm) | Trimethylamine [extracellular space] <=> Trimethylamine [periplasm] | several | - | phoE [VK055_2278] or ompC [KPN_02636_unannotated] or VK055_0013 or ompF [VK055_1527] or ompN [VK055_1057] | -
TREtex: Trehalose transport via diffusion (extracellular to periplasm) | Trehalose [extracellular space] <=> Trehalose [periplasm] | several | - | phoE [VK055_2278] or ompC [KPN_02636_unannotated] or VK055_0013 or ompF [VK055_1527] or ompN [VK055_1057] | -
TRPtex: L-tryptophan transport via diffusion (extracellular to periplasm) | L-Tryptophan [extracellular space] <=> L-Tryptophan [periplasm] | several | - | phoE [VK055_2278] or ompC [KPN_02636_unannotated] or VK055_0013 or ompF [VK055_1527] or ompN [VK055_1057] | -
TSULtex: Thiosulfate transport via diffusion (extracellular to periplasm) | Thiosulfate [extracellular space] <=> Thiosulfate [periplasm] | several | - | phoE [VK055_2278] or ompC [KPN_02636_unannotated] or VK055_0013 or ompF [VK055_1527] or ompN [VK055_1057] | -
TUNGStex: Tungstate transport via diffusion (extracellular to periplasm) | Tungstate [extracellular space] <=> Tungstate [periplasm] | several | - | phoE [VK055_2278] or ompC [KPN_02636_unannotated] or VK055_0013 or ompF [VK055_1527] or ompN [VK055_1057] | -
TYMtex: Tyramine transport via diffusion (extracellular to periplasm) | Tyramine [extracellular space] <=> Tyramine [periplasm] | several | - | phoE [VK055_2278] or ompC [KPN_02636_unannotated] or VK055_0013 or ompF [VK055_1527] or ompN [VK055_1057] | -
TYRPtex: Phopho-L-tyrosine transport via diffusion (extracellular to periplasm) | Phosphotyrosine [extracellular space] <=> Phosphotyrosine [periplasm] | several | - | phoE [VK055_2278] or ompC [KPN_02636_unannotated] or VK055_0013 or ompF [VK055_1527] or ompN [VK055_1057] | -
TYRtex: L-tyrosine transport via diffusion (extracellular to periplasm) | L-Tyrosine [extracellular space] <=> L-Tyrosine [periplasm] | several | - | phoE [VK055_2278] or ompC [KPN_02636_unannotated] or VK055_0013 or ompF [VK055_1527] or ompN [VK055_1057] | -
UACGAMtex: UDP-N-acetyl-D-glucosamine transport via diffusion (extracellular to periplasm) | UDP-N-acetyl-D-glucosamine [extracellular space] <=> UDP-N-acetyl-D-glucosamine [periplasm] | several | - | phoE [VK055_2278] or ompC [KPN_02636_unannotated] or VK055_0013 or ompF [VK055_1527] or ompN [VK055_1057] | -
UDPACGALtex: UDP-N-acetyl-D-galactosamine transport via diffusion (extracellular to periplasm) | UDP-N-acetyl-D-galactosamine [extracellular space] <=> UDP-N-acetyl-D-galactosamine [periplasm] | several | - | phoE [VK055_2278] or ompC [KPN_02636_unannotated] or VK055_0013 or ompF [VK055_1527] or ompN [VK055_1057] | -
UDPGALtex: UDPgalactose transport via diffusion (extracellular to periplasm) | UDPgalactose [extracellular space] <=> UDPgalactose [periplasm] | several | - | phoE [VK055_2278] or ompC [KPN_02636_unannotated] or VK055_0013 or ompF [VK055_1527] or ompN [VK055_1057] | -
UDPGLCURtex: UDP-D-glucuronate transport via diffusion (extracellular to periplasm) | UDP-D-glucuronate [extracellular space] <=> UDP-D-glucuronate [periplasm] | several | - | phoE [VK055_2278] or ompC [KPN_02636_unannotated] or VK055_0013 or ompF [VK055_1527] or ompN [VK055_1057] | -
UDPGtex: UDPglucose transport via diffusion (extracellular to periplasm) | UDPglucose [extracellular space] <=> UDPglucose [periplasm] | several | - | phoE [VK055_2278] or ompC [KPN_02636_unannotated] or VK055_0013 or ompF [VK055_1527] or ompN [VK055_1057] | -
UMPtex: UMP transport via diffusion (extracellular to periplasm) | UMP [extracellular space] <=> UMP C9H11N2O9P [periplasm] | several | - | phoE [VK055_2278] or ompC [KPN_02636_unannotated] or VK055_0013 or ompF [VK055_1527] or ompN [VK055_1057] | -
URAtex: Uracil transport via diffusion (extracellular to periplasm) | Uracil [extracellular space] <=> Uracil [periplasm] | several | - | phoE [VK055_2278] or ompC [KPN_02636_unannotated] or VK055_0013 or ompF [VK055_1527] or ompN [VK055_1057] | -
UREAtex: Urea transport via diffusion (extracellular to periplasm) | Urea [extracellular space] <=> Urea CH4N2O [periplasm] | several | - | phoE [VK055_2278] or ompC [KPN_02636_unannotated] or VK055_0013 or ompF [VK055_1527] or ompN [VK055_1057] | -
VALtex: L-valine transport via diffusion (extracellular to periplasm) | L-Valine [extracellular space] <=> L-Valine [periplasm] | several | - | phoE [VK055_2278] or ompC [KPN_02636_unannotated] or VK055_0013 or ompF [VK055_1527] or ompN [VK055_1057] | -
XANtex: Xanthine transport via diffusion (extracellular to periplasm) | Xanthine [extracellular space] <=> Xanthine [periplasm] | several | - | phoE [VK055_2278] or ompC [KPN_02636_unannotated] or VK055_0013 or ompF [VK055_1527] or ompN [VK055_1057] | -
XMPtex: XMP transport via diffusion (extracellular to periplasm) | Xanthosine 5'-phosphate [extracellular space] <=> Xanthosine 5'-phosphate [periplasm] | several | - | phoE [VK055_2278] or ompC [KPN_02636_unannotated] or VK055_0013 or ompF [VK055_1527] or ompN [VK055_1057] | -
XTSNtex: Xanthosine transport via diffusion (extracellular to periplasm) | Xanthosine [extracellular space] <=> Xanthosine [periplasm] | several | - | phoE [VK055_2278] or ompC [KPN_02636_unannotated] or VK055_0013 or ompF [VK055_1527] or ompN [VK055_1057] | -
XYLUtex: L-xylulose transport via diffusion (extracellular to periplasm) | L-Xylulose [extracellular space] <=> L-Xylulose [periplasm] | several | - | phoE [VK055_2278] or ompC [KPN_02636_unannotated] or VK055_0013 or ompF [VK055_1527] or ompN [VK055_1057] | -
XYLtex: D-xylose transport via diffusion (extracellular to periplasm) | D-Xylose [extracellular space] <=> D-Xylose [periplasm] | several | - | phoE [VK055_2278] or ompC [KPN_02636_unannotated] or VK055_0013 or ompF [VK055_1527] or ompN [VK055_1057] | -
Zn2tex: Zinc (Zn+2) transport via diffusion (extracellular to periplasm) | Zinc [extracellular space] <=> Zinc [periplasm] | several | - | phoE [VK055_2278] or ompC [KPN_02636_unannotated] or VK055_0013 or ompF [VK055_1527] or ompN [VK055_1057] | -
TAGtex: D-tagatose transport via diffusion extracellular to periplasm | D-tagatose [extracellular space] <=> D-tagatose [periplasm] | several | - | - | -
ARBTtex: Arbutin transport | Arbutin [extracellular space] => Arbutin [periplasm] | several | - | phoE [VK055_2278] or ompC [KPN_02636_unannotated] or ompF [VK055_1527] or ompN [VK055_1057] | -